One subsystem of KBase model GCF_000832985.1, a genome-scale metabolic model of Priestia megaterium NBRC 15308 = ATCC 14581: 3 reactions and 3 genes.
The model file names no subsystems; reactions are grouped by the subsystem or pathway that their identifiers have in BiGG, VMH, KEGG or MetaCyc, so a group may be only a fragment of its pathway.

1. 5-carboxymethyl-2-hydroxymuconic-semialdehyde:NAD+ oxidoreductase, EC 1.1.1.312, 1.2.1.45, 1.2.1.60
   H2O + NAD + 5-Carboxymethyl-2-hydroxymuconic semialdehyde → NADH + 2 H+ + 5-Carboxymethyl-2-hydroxymuconate  (cytosol)
   Genes: BG04_RS02680
   KEGG R04418

2. 3-Hydroxyphenylacetate,NADH:oxygen oxidoreductase (3-hydroxylating), EC 1.14.13.3, 1.14.14.9
   NADH + O2 + H+ + 3-Hydroxyphenylacetate → H2O + NAD + Homoprotocatechuate  (cytosol)
   Genes: BG04_RS02710 and BG04_RS23645
   KEGG R03299

3. 4-hydroxyphenylacetate,NADH:oxygen oxidoreductase (3-hydroxylating), EC 1.14.13.3, 1.14.14.9
   NADH + O2 + H+ + 4-Hydroxyphenylacetate → H2O + NAD + Homoprotocatechuate  (cytosol)
   Genes: BG04_RS02710 and BG04_RS23645
   KEGG R02698

Genes: BG04_RS02680, BG04_RS02710, BG04_RS23645

Subsystem: Tyrosine metabolism